Folate metabolism in Salmonella enterica subsp enterica serovar Enteritidis str 638970 15
Subsystem of AGORA2 Salmonella enterica subsp enterica serovar Enteritidis str 638970 15, a genome-scale metabolic model of Salmonella enterica subsp enterica serovar Enteritidis str 638970 15, version 2.01. It holds 23 reactions and 18 genes.

- chorismate + L-glutamine -> 4-amino-4-deoxychorismate + L-glutamate in the cytosol. 4-amino-4-deoxychorismate synthase (EC 2.6.1.85), encoded by 938147.3.1766_22.peg or 938147.3.24_21.peg.
- 4-amino-4-deoxychorismate -> 4-Aminobenzoate + H+ + Pyruvate in the cytosol. 4-aminobenzoate synthase (EC 4.1.3.38), encoded by 938147.3.2728.peg.
- 2-Amino-4-hydroxy-6-hydroxymethyl-7,8-dihydropteridine + 4-Aminobenzoate -> Dihydropteroate + H2O in the cytosol. dihydropteroate synthase (EC 2.5.1.15), encoded by SEEE7015_RS44765.
- ATP + Dihydropteroate + L-glutamate -> ADP + 7,8-Dihydrofolate + H+ + phosphate in the cytosol. dihydrofolate synthase (EC 6.3.2.12), encoded by 938147.3.3445_11_19.peg.
- 7,8-Dihydrofolate + NADP+ <-> Folate + NADPH in the cytosol. dihydrofolate reductase (EC 1.5.1.3), encoded by SEEE7015_RS45270.
- 7,8-Dihydrofolate + H+ + NADPH <-> NADP+ + 5,6,7,8-Tetrahydrofolate in the cytosol. Dihydrofolate Reductase (EC 1.5.1.3), encoded by 938147.3.4464_12.peg.
- ATP + L-glutamate + 5,6,7,8-Tetrahydrofolate -> ADP + H+ + phosphate + Tetrahydrofolyl-[Glu](2) in the cytosol. TetrahydrofolateL-glutamate gamma-ligase (ADP-forming) (EC 6.3.2.17), encoded by 938147.3.3445_11_19.peg.
- 2-Amino-4-hydroxy-6-hydroxymethyl-7,8-dihydropteridine diphosphate + 4-Aminobenzoate -> Dihydropteroate + Diphosphate in the cytosol. dihydropteroate synthase (EC 2.5.1.15), encoded by 938147.3.4360.peg.
- 10-Formyltetrahydrofolate + ATP + 4 L-glutamate -> 10-formyltetrahydrofolate-[Glu](5) + ADP + 3 H2O + H+ + phosphate in the cytosol. Folylpolyglutamate Synthetase (10Fthf) (EC 6.3.2.17), encoded by SEEE7015_RS40445 and SEEE7015_RS40445.
- meso-2,6-Diaminoheptanedioate + H2O + NADP+ <-> H+ + L-2-Amino-6-oxopimelate + NADPH + Ammonium in the cytosol. Meso-diaminopimelate D-dehydrogenase (EC 1.4.1.16), encoded by 938147.3.3439.peg or 938147.3.4066.peg.
- 7,8-dihydroneopterin 3-triphosphate(4-) + H2O -> Dihydroneopterin monophosphate + H+ + Diphosphate in the cytosol. Dihydroneopterin triphosphate pyrophosphatase (EC 3.6.1.-), no gene assigned.
- Dihydroneopterin monophosphate + H2O -> Dihydroneopterin + phosphate in the cytosol. Dihydroneopterin monophosphate dephosphorylase (EC 3.6.1.-), no gene assigned.
- Dihydroneopterin -> 2-Amino-4-hydroxy-6-hydroxymethyl-7,8-dihydropteridine + glycolaldehyde in the cytosol. dihydroneopterin aldolase (EC 4.1.2.25), encoded by 938147.3.4277_7.peg.
- 2-Amino-4-hydroxy-6-hydroxymethyl-7,8-dihydropteridine + ATP -> 2-Amino-4-hydroxy-6-hydroxymethyl-7,8-dihydropteridine diphosphate + AMP + H+ in the cytosol. 2-amino-4-hydroxy-6-hydroxymethyldihydropteridine diphosphokinase (EC 2.7.6.3), encoded by 938147.3.4572.peg.
- 5-formyltetrahydrofolate(2-) + ATP -> ADP + 5,10-Methenyltetrahydrofolate + phosphate in the cytosol. 5-Formethyltetrahydrofolate Cyclo-Ligase (EC 6.3.3.2), encoded by SEEE7015_RS43635.
- H2O + 5,10-Methenyltetrahydrofolate <-> 10-Formyltetrahydrofolate + H+ in the cytosol. Methenyltetrahydrofolate Cyclohydrolase (EC 3.5.4.9), encoded by SEEE7015_RS28830 and SEEE7015_RS28830.
- 10-Formyltetrahydrofolate + H2O -> Formate + H+ + 5,6,7,8-Tetrahydrofolate in the cytosol. formyltetrahydrofolate deformylase (EC 3.5.1.10), encoded by SEEE7015_RS32400.
- 5,10-Methylenetetrahydrofolate + NADP+ <-> 5,10-Methenyltetrahydrofolate + NADPH in the cytosol. Methylenetetrahydrofolate Dehydrogenase (NADP) (EC 1.5.1.5), encoded by SEEE7015_RS28830 and SEEE7015_RS28830.
- 5-Methyltetrahydrofolate + NADP+ <-> 2 H+ + 5,10-Methylenetetrahydrofolate + NADPH in the cytosol. methylenetetrahydrofolate reductase NADPH2 (EC 1.5.1.20), encoded by SEEE7015_RS34165.
- GTP + H2O -> Formamidopyrimidine nucleoside triphosphate in the cytosol. GTP 7, 8-8, 9-Dihydrolase (EC 3.5.4.16), encoded by SEEE7015_RS35700.
- Formamidopyrimidine nucleoside triphosphate + H2O -> 2,5-Diaminopyrimidine nucleoside triphosphate + Formate + H+ in the cytosol. Formamidopyrimidine Nucleoside Triphosphate 7, 8-8, 9-Dihydrolase (EC 3.5.4.16), encoded by SEEE7015_RS35700.
- 2,5-Diaminopyrimidine nucleoside triphosphate -> 2,5-Diamino-6-(5-triphosphoryl-3,4-trihydroxy-2-oxopentyl)- amino-4-oxopyrimidine in the cytosol. GTP 7, 8-8, 9-Dihydrolase (EC 3.5.4.16), encoded by SEEE7015_RS35700.
- 7,8-dihydroneopterin 3-triphosphate(4-) + H2O -> 2,5-Diamino-6-(5-triphosphoryl-3,4-trihydroxy-2-oxopentyl)- amino-4-oxopyrimidine in the cytosol. 2-Amino-4-Hydroxy-6- (Erythro-1, 2, 3-Trihydroxypropyl) Dihydropteridine Triphosphate 7, 8-8, 9-Dihydrolase (EC 3.5.4.16), encoded by SEEE7015_RS35700.

Genes: 938147.3.2728.peg, 938147.3.1766_22.peg, 938147.3.24_21.peg, 938147.3.3439.peg, 938147.3.4066.peg, SEEE7015_RS45270, 938147.3.4464_12.peg, 938147.3.3445_11_19.peg, 938147.3.4277_7.peg, SEEE7015_RS44765, 938147.3.4360.peg, SEEE7015_RS40445, SEEE7015_RS43635, SEEE7015_RS32400, 938147.3.4572.peg, SEEE7015_RS34165, SEEE7015_RS28830, SEEE7015_RS35700